# Phosphonate and phosphinate metabolism - Pseudomonas chlororaphis subsp. piscium
KEGG pathway pchp00440
Organism: Pseudomonas chlororaphis subsp. piscium (Prokaryotes > Bacteria > other Gammaproteobacteria > Pseudomonas)
Projected from a reference pathway through KEGG orthologs, so not all of it need apply to this organism.
Only part of this genome's gene assignments is listed here.
Class: Metabolism > Metabolism of other amino acids

Reactions:
Phosphonoacetaldehyde => Acetaldehyde. Phosphonoacetaldehyde + H2O <=> Acetaldehyde + Orthophosphate (R00747, EC 3.11.1.1). Catalysed by phosphonoacetaldehyde hydrolase: C4K32_4051.
2-Aminoethylphosphonate => Phosphonoacetaldehyde. 2-Aminoethylphosphonate + Pyruvate <=> Phosphonoacetaldehyde + L-Alanine (R04152, EC 2.6.1.37). Catalysed by 2-aminoethylphosphonate-pyruvate transaminase: C4K32_4050.
N-Monomethyl-2-aminoethylphosphonate => Phosphonoacetaldehyde. N-Monomethyl-2-aminoethylphosphonate + Oxygen + H2O <=> Phosphonoacetaldehyde + Methylamine + Hydrogen peroxide (R13384, EC 1.5.3.27). Catalysed by 2-(methylaminoethyl)phosphonate oxidase: C4K32_5962.
(2-Amino-1-hydroxyethyl)phosphonate => Glycine. (2-Amino-1-hydroxyethyl)phosphonate + Oxygen <=> Glycine + Orthophosphate (R10722, EC 1.13.11.78). Catalysed by 2-amino-1-hydroxyethylphosphonate dioxygenase (glycine-forming): C4K32_5961.
2-Aminoethylphosphonate => Phosphonoacetaldehyde. 2-Aminoethylphosphonate + Oxygen + H2O <=> Phosphonoacetaldehyde + Ammonia + Hydrogen peroxide (R13389, EC 1.5.3.27). Catalysed by 2-(methylaminoethyl)phosphonate oxidase: C4K32_5962.
